core_model_RS (Subasree514/Flux_Simulations): TCA cycle II (plants)
Organism: an organism or community that the file does not name
23 reactions.

1. ACONITATEDEHYDR-RXN:Aconitate hydratase, EC 4.2.1.3
   Citrate <=> CIS-ACONITATE + H2O  (cytoplasm)

2. ACONITATEHYDR-RXN:NIL, EC 4.2.1.3
   CIS-ACONITATE + H2O <=> THREO-DS-ISO-CITRATE  (cytoplasm)

3. ISOCITDEH-RXN:Isocitrate dehydrogenase (NADP+), EC 1.1.1.42
   NADP + THREO-DS-ISO-CITRATE <=> 2-KETOGLUTARATE + CARBON-DIOXIDE + NADPH  (cytoplasm)

4. ASPAMINOTRANS-RXN:Aspartate aminotransferase, EC 2.6.1.1
   2-KETOGLUTARATE + L-ASPARTATE <=> L-Glutamate + OXALACETIC_ACID  (cytoplasm)

5. MALATE-DEH-RXN:Malate dehydrogenase, EC 1.1.1.37
   L-Malate + NAD <=> NADH + OXALACETIC_ACID + H+  (cytoplasm)

6. ASPAMINOTRANS-RXN:Aspartate aminotransferase, EC 2.6.1.1
   2-KETOGLUTARATE + L-ASPARTATE <=> L-Glutamate + OXALACETIC_ACID  (plastid)

7. MALATE-DEH-RXN:Malate dehydrogenase, EC 1.1.1.37
   L-Malate + NAD <=> NADH + OXALACETIC_ACID + H+  (plastid)

8. FUMHYDR-RXN:Fumarate hydratase, EC 4.2.1.2
   Fumarate + H2O <=> L-Malate  (cytoplasm)

9. ISOCITDEH-RXN:Isocitrate dehydrogenase (NADP+), EC 1.1.1.42
   NADP + THREO-DS-ISO-CITRATE <=> 2-KETOGLUTARATE + CARBON-DIOXIDE + NADPH  (peroxisome)

10. ASPAMINOTRANS-RXN:Aspartate aminotransferase, EC 2.6.1.1
   2-KETOGLUTARATE + L-ASPARTATE <=> L-Glutamate + OXALACETIC_ACID  (peroxisome)

11. CITSYN-RXN:Citrate (si)-synthase, EC 2.3.3.1
   ACETYL-COA + OXALACETIC_ACID + H2O => Citrate + CO-A + H+  (peroxisome)

12. MALATE-DEH-RXN:Malate dehydrogenase, EC 1.1.1.37
   L-Malate + NAD <=> NADH + OXALACETIC_ACID + H+  (peroxisome)

13. PEPCARBOX-RXN:Phosphoenolpyruvate carboxylase, EC 4.1.1.31
   H2CO3 + PHOSPHO-ENOL-PYRUVATE => OXALACETIC_ACID + Pi  (cytoplasm)

14. SUCCCOASYN-RXN:Succinate--CoA ligase (ADP-forming), EC 6.2.1.5
   ADP + Pi + SUC-COA => ATP + CO-A + Succinate  (mitochondrion)

15. SUCCINATE-DEHYDROGENASE-UBIQUINONE-RXN:Succinate dehydrogenase (ubiquinone), EC 1.3.5.1
   Succinate [mitochondrion] + UBIQUINONE [mitochondrion innermembrane interacting with inter membrane space] => Fumarate [mitochondrion] + UBIQUINOL [mitochondrion innermembrane interacting with inter membrane space]

16. FUMHYDR-RXN:Fumarate hydratase, EC 4.2.1.2
   Fumarate + H2O <=> L-Malate  (mitochondrion)

17. MALATE-DEH-RXN:Malate dehydrogenase, EC 1.1.1.37
   L-Malate + NAD <=> NADH + OXALACETIC_ACID + H+  (mitochondrion)

18. ASPAMINOTRANS-RXN:Aspartate aminotransferase, EC 2.6.1.1
   2-KETOGLUTARATE + L-ASPARTATE <=> L-Glutamate + OXALACETIC_ACID  (mitochondrion)

19. CITSYN-RXN:Citrate (si)-synthase, EC 2.3.3.1
   ACETYL-COA + OXALACETIC_ACID + H2O => Citrate + CO-A + H+  (mitochondrion)

20. ACONITATEDEHYDR-RXN:Aconitate hydratase, EC 4.2.1.3
   Citrate <=> CIS-ACONITATE + H2O  (mitochondrion)

21. ACONITATEHYDR-RXN:NIL, EC 4.2.1.3
   CIS-ACONITATE + H2O <=> THREO-DS-ISO-CITRATE  (mitochondrion)

22. ISOCITDEH-RXN:Isocitrate dehydrogenase (NADP+), EC 1.1.1.42
   NADP + THREO-DS-ISO-CITRATE <=> 2-KETOGLUTARATE + CARBON-DIOXIDE + NADPH  (mitochondrion)

23. SUCCINATE-DEHYDROGENASE-UBIQUINONE-RXN:Succinate dehydrogenase (ubiquinone), EC 1.3.5.1
   Succinate [mitochondrion] + UBIQUINONE [mitochondrion innermembrane interacting with cristal space] => Fumarate [mitochondrion] + UBIQUINOL [mitochondrion innermembrane interacting with cristal space]